GCF_964239715.1 (pascalaldo/bigg_models_data): Nucleotides and nucleic acids
Organism: an organism or community that the file does not name
7 reactions and 3 genes.
The model file names no subsystems; reactions are grouped by the subsystem or pathway that their identifiers have in BiGG, VMH, KEGG or MetaCyc, so a group may be only a fragment of its pathway.

1. Deoxycytidine kinase (ADADir), EC 2.7.1.145, 2.7.1.213, 2.7.1.74
   ATP + Deoxycytidine → ADP + DCMP + H+  (cytosol)
   Genes: CLOINNGCF_964239715_11575

2. NAD kinase  GTP (NADK1), EC 2.7.1.23
   GTP + NAD+ → GDP + H+ + NADP+  (cytosol)
   Genes: CLOINNGCF_964239715_18590

3. NAD kinase  dATP (NADK2), EC 2.7.1.23
   DATP + NAD+ → DADP + H+ + NADP+  (cytosol)
   Genes: CLOINNGCF_964239715_18590

4. NAD kinase  dGTP (NADK3), EC 2.7.1.23
   DGTP + NAD+ → DGDP + H+ + NADP+  (cytosol)
   Genes: CLOINNGCF_964239715_18590

5. NAD kinase  dCTP (NADK4), EC 2.7.1.23
   DCTP + NAD+ → DCDP + H+ + NADP+  (cytosol)
   Genes: CLOINNGCF_964239715_18590

6. NAD kinase  dTTP (NADK5), EC 2.7.1.23
   DTTP + NAD+ → DTDP + H+ + NADP+  (cytosol)
   Genes: CLOINNGCF_964239715_18590

7. Phosphoribosylaminoimidazole synthetase (PRAIS_1), EC 6.3.3.1
   ATP + 2-(Formamido)-N1-(5-phospho-D-ribosyl)acetamidine → ADP + 5-amino-1-(5-phospho-D-ribosyl)imidazole + H+ + Phosphate  (cytosol)
   Genes: CLOINNGCF_964239715_20485